P3_A12 (Mvgnu/glyclact): Transport, Inner Membrane
Organism: an organism or community that the file does not name
128 reactions and 41 genes.
The model file names no subsystems; reactions are grouped by the subsystem or pathway that their identifiers have in BiGG, VMH, KEGG or MetaCyc, so a group may be only a fragment of its pathway.

reaction | equation | compartment | EC | gene rule | PMID
12DGR120tipp: 1,2 diacylglycerol transport via flipping (periplasm to cytoplasm, n-C12:0) | 1,2-Diacyl-sn-glycerol (didodecanoyl, n-C12:0) [periplasm] → 1,2-Diacyl-sn-glycerol (didodecanoyl, n-C12:0) [cytosol] | several | - | - | -
12DGR140tipp: 1,2 diacylglycerol transport via flipping (periplasm to cytoplasm, n-C14:0) | 1,2-Diacyl-sn-glycerol (ditetradecanoyl, n-C14:0) [periplasm] → 1,2-Diacyl-sn-glycerol (ditetradecanoyl, n-C14:0) [cytosol] | several | - | - | -
12DGR141tipp: 1,2 diacylglycerol transport via flipping (periplasm to cytoplasm, n-C14:1) | 1,2-Diacyl-sn-glycerol (ditetradec-7-enoyl, n-C14:1) [periplasm] → 1,2-Diacyl-sn-glycerol (ditetradec-7-enoyl, n-C14:1) [cytosol] | several | - | - | -
12DGR160tipp: 1,2 diacylglycerol transport via flipping (periplasm to cytoplasm, n-C16:0) | 1,2-Diacyl-sn-glycerol (dihexadecanoyl, n-C16:0) [periplasm] → 1,2-Diacyl-sn-glycerol (dihexadecanoyl, n-C16:0) [cytosol] | several | - | - | -
12DGR161tipp: 1,2 diacylglycerol transport via flipping (periplasm to cytoplasm, n-C16:1) | 1,2-Diacyl-sn-glycerol (dihexadec-9-enoyl, n-C16:1) [periplasm] → 1,2-Diacyl-sn-glycerol (dihexadec-9-enoyl, n-C16:1) [cytosol] | several | - | - | -
12DGR180tipp: 1,2 diacylglycerol transport via flipping (periplasm to cytoplasm, n-C18:0) | 1,2-Diacyl-sn-glycerol (dioctadecanoyl, n-C18:0) [periplasm] → 1,2-Diacyl-sn-glycerol (dioctadecanoyl, n-C18:0) [cytosol] | several | - | - | -
12DGR181tipp: 1,2 diacylglycerol transport via flipping (periplasm to cytoplasm, n-C18:1) | 1,2-Diacyl-sn-glycerol (dioctadec-11-enoyl, n-C18:1) [periplasm] → 1,2-Diacyl-sn-glycerol (dioctadec-11-enoyl, n-C18:1) [cytosol] | several | - | - | -
14GLUCANabcpp: 1,4-alpha-D-glucan transport via ABC system (periplasm) | 1,4-alpha-D-glucan [periplasm] + ATP [cytosol] + H2O [cytosol] → 1,4-alpha-D-glucan [cytosol] + ADP [cytosol] + H+ [cytosol] + Phosphate [cytosol] | several | - | - | -
25DKGLCNt2rpp: 2 5 diketo D gluconate transport via proton symport  reversible  periplasm | 2,5-diketo-D-gluconate [periplasm] + H+ [periplasm] → 2,5-diketo-D-gluconate [cytosol] + H+ [cytosol] | several | - | - | -
2AGPE120tipp: 2-Acyl-sn-glycero-3-phosphoethanolamine (n-C12:0) transporter via facilitated diffusion (periplasm) | 2-Acyl-sn-glycero-3-phosphoethanolamine (n-C12:0) [periplasm] → 2-Acyl-sn-glycero-3-phosphoethanolamine (n-C12:0) [cytosol] | several | - | - | -
2AGPE141tipp: 2-Acyl-sn-glycero-3-phosphoethanolamine (n-C14:1) transporter via facilitated diffusion (periplasm) | 2-Acyl-sn-glycero-3-phosphoethanolamine (n-C14:1) [periplasm] → 2-Acyl-sn-glycero-3-phosphoethanolamine (n-C14:1) [cytosol] | several | - | - | -
2AGPE161tipp: 2-Acyl-sn-glycero-3-phosphoethanolamine (n-C16:1) transporter via facilitated diffusion (periplasm) | 2-Acyl-sn-glycero-3-phosphoethanolamine (n-C16:1) [periplasm] → 2-Acyl-sn-glycero-3-phosphoethanolamine (n-C16:1) [cytosol] | several | - | - | -
2AGPG120tipp: 2-Acyl-sn-glycero-3-phosphoglycerol (n-C12:0) transporter via facilitated diffusion (periplasm) | 2-Acyl-sn-glycero-3-phosphoglycerol (n-C12:0) [periplasm] → 2-Acyl-sn-glycero-3-phosphoglycerol (n-C12:0) [cytosol] | several | - | - | -
2AGPG140tipp: 2-Acyl-sn-glycero-3-phosphoglycerol (n-C14:0) transporter via facilitated diffusion (periplasm) | 2-Acyl-sn-glycero-3-phosphoglycerol (n-C14:0) [periplasm] → 2-Acyl-sn-glycero-3-phosphoglycerol (n-C14:0) [cytosol] | several | - | - | -
2AGPG141tipp: 2-Acyl-sn-glycero-3-phosphoglycerol (n-C14:1) transporter via facilitated diffusion (periplasm) | 2-Acyl-sn-glycero-3-phosphoglycerol (n-C14:1) [periplasm] → 2-Acyl-sn-glycero-3-phosphoglycerol (n-C14:1) [cytosol] | several | - | - | -
2AGPG160tipp: 2-Acyl-sn-glycero-3-phosphoglycerol (n-C16:0) transporter via facilitated diffusion (periplasm) | 2-Acyl-sn-glycero-3-phosphoglycerol (n-C16:0) [periplasm] → 2-Acyl-sn-glycero-3-phosphoglycerol (n-C16:0) [cytosol] | several | - | - | -
2AGPG161tipp: 2-Acyl-sn-glycero-3-phosphoglycerol (n-C16:1) transporter via facilitated diffusion (periplasm) | 2-Acyl-sn-glycero-3-phosphoglycerol (n-C16:1) [periplasm] → 2-Acyl-sn-glycero-3-phosphoglycerol (n-C16:1) [cytosol] | several | - | - | -
2AGPG180tipp: 2-Acyl-sn-glycero-3-phosphoglycerol (n-C18:0) transporter via facilitated diffusion (periplasm) | 2-Acyl-sn-glycero-3-phosphoglycerol (n-C18:0) [periplasm] → 2-Acyl-sn-glycero-3-phosphoglycerol (n-C18:0) [cytosol] | several | - | - | -
2AGPG181tipp: 2-Acyl-sn-glycero-3-phosphoglycerol (n-C18:1) transporter via facilitated diffusion (periplasm) | 2-Acyl-sn-glycero-3-phosphoglycerol (n-C18:1) [periplasm] → 2-Acyl-sn-glycero-3-phosphoglycerol (n-C18:1) [cytosol] | several | - | - | -
2DHGLCNkt_tpp: 2 ketogluconate transporter | 2-Dehydro-D-gluconate [periplasm] + H+ [periplasm] → 2-Dehydro-D-gluconate [cytosol] + H+ [cytosol] | several | - | - | -
AI2tpp: Quorum signal AI-2 exporter | (2R,4S)-2-methyl-2,3,3,4-tetrahydroxytetrahydrofuran [cytosol] → (2R,4S)-2-methyl-2,3,3,4-tetrahydroxytetrahydrofuran [periplasm] | several | - | GMKJHAEL_00633 | -
ALAALAabcpp: D-alanyl-D-alanine (DalaDala) transport via ABC system (periplasm) | D-Alanyl-D-alanine [periplasm] + ATP [cytosol] + H2O [cytosol] → ADP [cytosol] + D-Alanyl-D-alanine [cytosol] + H+ [cytosol] + Phosphate [cytosol] | several | - | GMKJHAEL_02395 | -
ALLabcpp: D-allose transport via ABC system (periplasm) | D-Allose [periplasm] + ATP [cytosol] + H2O [cytosol] → ADP [cytosol] + D-Allose [cytosol] + H+ [cytosol] + Phosphate [cytosol] | several | - | GMKJHAEL_01331 | -
ARBt3ipp: L-arabinose transport via proton antiport (periplasm) | L-Arabinose [cytosol] + H+ [periplasm] → L-Arabinose [periplasm] + H+ [cytosol] | several | - | GMKJHAEL_00145 | -
ASO4rt2rpp: Arsenate reversible transport via symport (periplasm) | Arsenate [periplasm] + H+ [periplasm] → Arsenate [cytosol] + H+ [cytosol] | several | - | - | -
ASPabcpp: L-aspartate transport via ABC system (periplasm) | L-Aspartate [periplasm] + ATP [cytosol] + H2O [cytosol] → ADP [cytosol] + L-Aspartate [cytosol] + H+ [cytosol] + Phosphate [cytosol] | several | 3.6.3.21 | GMKJHAEL_02100 or GMKJHAEL_02577 | -
ASPtpp: L-aspartate uptake via facillitated diffusion | L-Aspartate [periplasm] ⇌ L-Aspartate [cytosol] | several | - | - | -
BALAt2pp: Beta-alanine transport in via proton symport (periplasm) | Beta-Alanine [periplasm] + H+ [periplasm] → Beta-Alanine [cytosol] + H+ [cytosol] | several | - | GMKJHAEL_02132 | -
BCT1_syn: Bicarbonate transport via ABC system (periplasm) | ATP [cytosol] + H2O [cytosol] + Bicarbonate [periplasm] → ADP [cytosol] + H+ [cytosol] + Bicarbonate [cytosol] + Phosphate [cytosol] | several | - | GMKJHAEL_00867 | -
CD2t4pp: Cadmium (Cd+2) transport out via proton antiport (periplasm) | Cadmium [cytosol] + H+ [periplasm] + Potassium [periplasm] → Cadmium [periplasm] + H+ [cytosol] + Potassium [cytosol] | several | - | GMKJHAEL_00173 | -
CELBpts: Cellobiose transport via PEPPyr PTS | Cellobiose [extracellular space] + Phosphoenolpyruvate [cytosol] → 6-Phospho-beta-D-glucosyl-(1,4)-D-glucose [cytosol] + Pyruvate [cytosol] | several | - | GMKJHAEL_01542 or (GMKJHAEL_00450 and GMKJHAEL_00451) or (GMKJHAEL_01539 and GMKJHAEL_01542) or (GMKJHAEL_00064 and GMKJHAEL_00066 and GMKJHAEL_00067 and GMKJHAEL_00450 and GMKJHAEL_00451) | -
CGLYabcpp: L-Cysteinylglycine (Cys-Gly) transport via ABC system (periplasm) | ATP [cytosol] + Cys Gly [periplasm] + H2O [cytosol] → ADP [cytosol] + Cys Gly [cytosol] + H+ [cytosol] + Phosphate [cytosol] | several | - | GMKJHAEL_02395 | -
CO2tpp: CO2 transporter via diffusion (periplasm) | CO2 [periplasm] ⇌ CO2 [cytosol] | several | - | none (spontaneous) | -
COBALTt4pp: Cobalt transport out via proton antiporter (periplasm) | Co2+ [cytosol] + H+ [periplasm] + Potassium [periplasm] → Co2+ [periplasm] + H+ [cytosol] + Potassium [cytosol] | several | - | GMKJHAEL_00173 | -
CRNabcpp: L-carnitine transport via ABC system (periplasm) | ATP [cytosol] + L-Carnitine [periplasm] + H2O [cytosol] → ADP [cytosol] + L-Carnitine [cytosol] + H+ [cytosol] + Phosphate [cytosol] | several | - | GMKJHAEL_01604 | -
DALAt2pp: D-alanine transport in via proton symport (periplasm) | D-Alanine [periplasm] + H+ [periplasm] → D-Alanine [cytosol] + H+ [cytosol] | several | - | GMKJHAEL_02132 | -
DSERt2pp: D-serine transport in via proton symport (periplasm) | H+ [periplasm] + D-Serine [periplasm] → H+ [cytosol] + D-Serine [cytosol] | several | - | GMKJHAEL_02132 | -
FADt: FAD transporter, periplasm | Flavin adenine dinucleotide oxidized [cytosol] → Flavin adenine dinucleotide oxidized [periplasm] | several | - | GMKJHAEL_01193 | -
FBACabcpp: Ferribactin  ABC system  cytoplasm to periplasm | ATP [cytosol] + Ferribactin Pputida KT2440 specific [cytosol] + H2O [cytosol] → ADP [cytosol] + Ferribactin Pputida KT2440 specific [periplasm] + H+ [cytosol] + Phosphate [cytosol] | several | - | - | -
FE3Gabcpp: Iron (III) transport via ABC system (GTP) (periplasm) | Iron (Fe3+) [periplasm] + GTP [cytosol] + H2O [cytosol] → Iron (Fe3+) [cytosol] + GDP [cytosol] + H+ [cytosol] + Phosphate [cytosol] | several | - | GMKJHAEL_00126 | -
FEENTER2tpp: Enterochelin transport2 via ABC system periplasm | ATP [cytosol] + Enterochelin [cytosol] + H2O [cytosol] → ADP [cytosol] + Enterochelin [periplasm] + H+ [cytosol] + Phosphate [cytosol] | several | - | GMKJHAEL_01271 or GMKJHAEL_01790 | -
FMNt: FMN transporter, periplasm | FMN C17H19N4O9P [cytosol] → FMN C17H19N4O9P [periplasm] | several | - | GMKJHAEL_01193 | -
G3PCabcpp: Sn-glycerol-3-phosphocholine transport via ABC system (periplasm) | ATP [cytosol] + Sn-Glycero-3-phosphocholine [periplasm] + H2O [cytosol] → ADP [cytosol] + Sn-Glycero-3-phosphocholine [cytosol] + H+ [cytosol] + Phosphate [cytosol] | several | - | - | -
G3PEabcpp: Sn-glycerol-3-phosphoethanolamine transport via ABC system (periplasm) | ATP [cytosol] + Sn-Glycero-3-phosphoethanolamine [periplasm] + H2O [cytosol] → ADP [cytosol] + Sn-Glycero-3-phosphoethanolamine [cytosol] + H+ [cytosol] + Phosphate [cytosol] | several | - | - | -
G3PGabcpp: Sn-glycerol-3-phosphoglycerol transport via ABC system (periplasm) | ATP [cytosol] + Glycerophosphoglycerol [periplasm] + H2O [cytosol] → ADP [cytosol] + Glycerophosphoglycerol [cytosol] + H+ [cytosol] + Phosphate [cytosol] | several | - | - | -
G3PIabcpp: Sn-glycerol-3-phosphoethanolamine transport via ABC system (periplasm) | ATP [cytosol] + Sn-Glycero-3-phospho-1-inositol [periplasm] + H2O [cytosol] → ADP [cytosol] + Sn-Glycero-3-phospho-1-inositol [cytosol] + H+ [cytosol] + Phosphate [cytosol] | several | - | - | -
G3PSabcpp: Sn-glycerol-3-phosphoserine transport via ABC system (periplasm) | ATP [cytosol] + Glycerophosphoserine [periplasm] + H2O [cytosol] → ADP [cytosol] + Glycerophosphoserine [cytosol] + H+ [cytosol] + Phosphate [cytosol] | several | - | - | -
GALURt2rpp: D-galacturonate transport via proton symport, reversible (periplasm) | D-Galacturonate [periplasm] + H+ [periplasm] → D-Galacturonate [cytosol] + H+ [cytosol] | several | - | GMKJHAEL_01643 | -
GLCURt2rpp: D-glucuronate transport via proton symport, reversible (periplasm) | D-Glucuronate [periplasm] + H+ [periplasm] → D-Glucuronate [cytosol] + H+ [cytosol] | several | - | GMKJHAEL_01643 | -
GLNabcpp: L-glutamine transport via ABC system (periplasm) | ATP [cytosol] + L-Glutamine [periplasm] + H2O [cytosol] → ADP [cytosol] + L-Glutamine [cytosol] + H+ [cytosol] + Phosphate [cytosol] | several | 3.6.3.21 | GMKJHAEL_00234 | -
GLUabcpp: L-glutamate transport via ABC system (periplasm) | ATP [cytosol] + L-Glutamate [periplasm] + H2O [cytosol] → ADP [cytosol] + L-Glutamate [cytosol] + H+ [cytosol] + Phosphate [cytosol] | several | 3.6.3.21 | GMKJHAEL_02100 or GMKJHAEL_02577 | -
H2Otpp: H2O transport via diffusion (periplasm) | H2O [periplasm] ⇌ H2O [cytosol] | several | - | none (spontaneous) | -
HG2tppi: Mercury  Hg2  transport via diffusion  periplasm to cytoplasm | Mercury charged 2 [periplasm] → Mercury charged 2 [cytosol] | several | - | - | -
HISabcpp: L-histidine transport via ABC system (periplasm) | ATP [cytosol] + H2O [cytosol] + L-Histidine [periplasm] → ADP [cytosol] + H+ [cytosol] + L-Histidine [cytosol] + Phosphate [cytosol] | several | 3.6.3.21 | GMKJHAEL_00497 | -
HISt2rpp: L-histidine reversible transport via proton symport (periplasm) | H+ [periplasm] + L-Histidine [periplasm] → H+ [cytosol] + L-Histidine [cytosol] | several | - | GMKJHAEL_02377 | -
LCYSTabcpp: L-cysteate transport via ABC system (periplasm) | L-Cysteate [periplasm] + ATP [cytosol] + H2O [cytosol] → L-Cysteate [cytosol] + ADP [cytosol] + H+ [cytosol] + Phosphate [cytosol] | several | - | GMKJHAEL_00867 | -
MELIBt3ipp: Melibiose transport in via antiport (periplasm) | H+ [periplasm] + Melibiose [cytosol] → H+ [cytosol] + Melibiose [periplasm] | several | - | GMKJHAEL_00145 | -
METDabcpp: D-methionine transport via ABC system (periplasm) | ATP [cytosol] + H2O [cytosol] + D-Methionine [periplasm] → ADP [cytosol] + H+ [cytosol] + D-Methionine [cytosol] + Phosphate [cytosol] | several | - | GMKJHAEL_01597 | -
MSO3abcpp: Methanesulfonate transport via ABC system (periplasm) | ATP [cytosol] + H2O [cytosol] + Methanesulfonate [periplasm] → ADP [cytosol] + H+ [cytosol] + Methanesulfonate [cytosol] + Phosphate [cytosol] | several | - | GMKJHAEL_00867 | -
NI2t4pp: Nickel transport out via antiport (periplasm) | H+ [periplasm] + Potassium [periplasm] + Nickel [cytosol] → H+ [cytosol] + Potassium [cytosol] + Nickel [periplasm] | several | - | GMKJHAEL_00173 | -
NMNPtpp: NMN permease (periplasm) | NMN [periplasm] → NMN [cytosol] | several | - | GMKJHAEL_02332 | -
NO3abcpp: Nitrate transport via ABC system (periplasm) | ATP [cytosol] + H2O [cytosol] + Nitrate [periplasm] → ADP [cytosol] + H+ [cytosol] + Nitrate [cytosol] + Phosphate [cytosol] | several | 3.6.3.26 | GMKJHAEL_00867 or (GMKJHAEL_00867 and GMKJHAEL_00868) | -
ORNabcpp: Ornithine transport via ABC system (periplasm) | ATP [cytosol] + H2O [cytosol] + Ornithine [periplasm] → ADP [cytosol] + H+ [cytosol] + Ornithine [cytosol] + Phosphate [cytosol] | several | 3.6.3.21 | GMKJHAEL_00497 | -
PA120abcpp: Phosphatidate transport via ABC system (n-C12:0, periplasm) | ATP [cytosol] + H2O [cytosol] + 1,2-didodecanoyl-sn-glycerol 3-phosphate [cytosol] → ADP [cytosol] + H+ [cytosol] + 1,2-didodecanoyl-sn-glycerol 3-phosphate [periplasm] + Phosphate [cytosol] | several | - | GMKJHAEL_00225 | -
PA140abcpp: Phosphatidate transport via ABC system (n-C14:0, periplasm) | ATP [cytosol] + H2O [cytosol] + 1,2-ditetradecanoyl-sn-glycerol 3-phosphate [cytosol] → ADP [cytosol] + H+ [cytosol] + 1,2-ditetradecanoyl-sn-glycerol 3-phosphate [periplasm] + Phosphate [cytosol] | several | - | GMKJHAEL_00225 | -
PA141abcpp: Phosphatidate transport via ABC system (n-C14:1, periplasm) | ATP [cytosol] + H2O [cytosol] + 1,2-ditetradec-7-enoyl-sn-glycerol 3-phosphate [cytosol] → ADP [cytosol] + H+ [cytosol] + 1,2-ditetradec-7-enoyl-sn-glycerol 3-phosphate [periplasm] + Phosphate [cytosol] | several | - | GMKJHAEL_00225 | -
PA160abcpp: Phosphatidate transport via ABC system (n-C16:0, periplasm) | ATP [cytosol] + H2O [cytosol] + 1,2-dihexadecanoyl-sn-glycerol 3-phosphate [cytosol] → ADP [cytosol] + H+ [cytosol] + 1,2-dihexadecanoyl-sn-glycerol 3-phosphate [periplasm] + Phosphate [cytosol] | several | - | GMKJHAEL_00225 | -
PA161abcpp: Phosphatidate transport via ABC system (n-C16:1, periplasm) | ATP [cytosol] + H2O [cytosol] + 1,2-dihexadec-9-enoyl-sn-glycerol 3-phosphate [cytosol] → ADP [cytosol] + H+ [cytosol] + 1,2-dihexadec-9-enoyl-sn-glycerol 3-phosphate [periplasm] + Phosphate [cytosol] | several | - | GMKJHAEL_00225 | -
PA180abcpp: Phosphatidate transport via ABC system (n-C18:0, periplasm) | ATP [cytosol] + H2O [cytosol] + 1,2-dioctadecanoyl-sn-glycerol 3-phosphate [cytosol] → ADP [cytosol] + H+ [cytosol] + 1,2-dioctadecanoyl-sn-glycerol 3-phosphate [periplasm] + Phosphate [cytosol] | several | - | GMKJHAEL_00225 | -
PA181abcpp: Phosphatidate transport via ABC system (n-C18:1, periplasm) | ATP [cytosol] + H2O [cytosol] + 1,2-dioctadec-11-enoyl-sn-glycerol 3-phosphate [cytosol] → ADP [cytosol] + H+ [cytosol] + 1,2-dioctadec-11-enoyl-sn-glycerol 3-phosphate [periplasm] + Phosphate [cytosol] | several | - | GMKJHAEL_00225 | -
PE120abcpp: Phosphatidylethanolamine transport via ABC system (n-C12:0, periplasm) | ATP [cytosol] + H2O [cytosol] + Phosphatidylethanolamine (didodecanoyl, n-C12:0) [cytosol] → ADP [cytosol] + H+ [cytosol] + Phosphatidylethanolamine (didodecanoyl, n-C12:0) [periplasm] + Phosphate [cytosol] | several | - | GMKJHAEL_00225 | -
PE141abcpp: Phosphatidylethanolamine transport via ABC system (n-C14:1, periplasm) | ATP [cytosol] + H2O [cytosol] + Phosphatidylethanolamine (ditetradec-7-enoyl, n-C14:1) [cytosol] → ADP [cytosol] + H+ [cytosol] + Phosphatidylethanolamine (ditetradec-7-enoyl, n-C14:1) [periplasm] + Phosphate [cytosol] | several | - | GMKJHAEL_00225 | -
PE161abcpp: Phosphatidylethanolamine transport via ABC system (n-C16:1, periplasm) | ATP [cytosol] + H2O [cytosol] + Phosphatidylethanolamine (dihexadec-9enoyl, n-C16:1) [cytosol] → ADP [cytosol] + H+ [cytosol] + Phosphatidylethanolamine (dihexadec-9enoyl, n-C16:1) [periplasm] + Phosphate [cytosol] | several | - | GMKJHAEL_00225 | -
PG120abcpp: Phosphatidylglycerol transport via ABC system (n-C12:0, periplasm) | ATP [cytosol] + H2O [cytosol] + Phosphatidylglycerol (didodecanoyl, n-C12:0) [cytosol] → ADP [cytosol] + H+ [cytosol] + Phosphatidylglycerol (didodecanoyl, n-C12:0) [periplasm] + Phosphate [cytosol] | several | - | GMKJHAEL_00225 | -
PG140abcpp: Phosphatidylglycerol transport via ABC system (n-C14:0, periplasm) | ATP [cytosol] + H2O [cytosol] + Phosphatidylglycerol (ditetradecanoyl, n-C14:0) [cytosol] → ADP [cytosol] + H+ [cytosol] + Phosphatidylglycerol (ditetradecanoyl, n-C14:0) [periplasm] + Phosphate [cytosol] | several | - | GMKJHAEL_00225 | -
PG141abcpp: Phosphatidylglycerol transport via ABC system (n-C14:1, periplasm) | ATP [cytosol] + H2O [cytosol] + Phosphatidylglycerol (ditetradec-7-enoyl, n-C14:1) [cytosol] → ADP [cytosol] + H+ [cytosol] + Phosphatidylglycerol (ditetradec-7-enoyl, n-C14:1) [periplasm] + Phosphate [cytosol] | several | - | GMKJHAEL_00225 | -
PG160abcpp: Phosphatidylglycerol transport via ABC system (n-C16:0, periplasm) | ATP [cytosol] + H2O [cytosol] + Phosphatidylglycerol (dihexadecanoyl, n-C16:0) [cytosol] → ADP [cytosol] + H+ [cytosol] + Phosphatidylglycerol (dihexadecanoyl, n-C16:0) [periplasm] + Phosphate [cytosol] | several | - | GMKJHAEL_00225 | -
PG161abcpp: Phosphatidylglycerol transport via ABC system (n-C16:1, periplasm) | ATP [cytosol] + H2O [cytosol] + Phosphatidylglycerol (dihexadec-9-enoyl, n-C16:1) [cytosol] → ADP [cytosol] + H+ [cytosol] + Phosphatidylglycerol (dihexadec-9-enoyl, n-C16:1) [periplasm] + Phosphate [cytosol] | several | - | GMKJHAEL_00225 | -
PG180abcpp: Phosphatidylglycerol transport via ABC system (n-C18:0, periplasm) | ATP [cytosol] + H2O [cytosol] + Phosphatidylglycerol (dioctadecanoyl, n-C18:0) [cytosol] → ADP [cytosol] + H+ [cytosol] + Phosphatidylglycerol (dioctadecanoyl, n-C18:0) [periplasm] + Phosphate [cytosol] | several | - | GMKJHAEL_00225 | -
PG181abcpp: Phosphatidylglycerol transport via ABC system (n-C18:1, periplasm) | ATP [cytosol] + H2O [cytosol] + Phosphatidylglycerol (dioctadec-11-enoyl, n-C18:1) [cytosol] → ADP [cytosol] + H+ [cytosol] + Phosphatidylglycerol (dioctadec-11-enoyl, n-C18:1) [periplasm] + Phosphate [cytosol] | several | - | GMKJHAEL_00225 | -
PROabcpp: L-proline transport via ABC system (periplasm) | ATP [cytosol] + H2O [cytosol] + L-Proline [periplasm] → ADP [cytosol] + H+ [cytosol] + Phosphate [cytosol] + L-Proline [cytosol] | several | - | GMKJHAEL_01604 | -
PROt2rpp: L-proline reversible transport via proton symport (periplasm) | H+ [periplasm] + L-Proline [periplasm] → H+ [cytosol] + L-Proline [cytosol] | several | - | GMKJHAEL_01451 | -
PTRCabcpp: Putrescine transport via ABC system (periplasm) | ATP [cytosol] + H2O [cytosol] + Putrescine [periplasm] → ADP [cytosol] + H+ [cytosol] + Phosphate [cytosol] + Putrescine [cytosol] | several | 3.6.3.31 | GMKJHAEL_02529 | -
P_XYLtpp: P methyltoluene passive diffusion | P-methyltoluene [periplasm] → P-methyltoluene [cytosol] | several | - | - | -
RHA80tpp: R 3 Hydroxy acid transport diffusion C80   periplasm | 3 hydroxyoctanoic acid [periplasm] ⇌ 3 hydroxyoctanoic acid [cytosol] | several | - | - | -
RIBabcpp: D-ribose transport via ABC system (periplasm) | ATP [cytosol] + H2O [cytosol] + D-Ribose [periplasm] → ADP [cytosol] + H+ [cytosol] + Phosphate [cytosol] + D-Ribose [cytosol] | several | 3.6.3.17 | GMKJHAEL_01331 or GMKJHAEL_01332 or GMKJHAEL_01544 or (GMKJHAEL_00807 and GMKJHAEL_01331) | -
SALCHS4abcpp: Salmochelin S4 transport via ABC system periplasm | ATP [cytosol] + H2O [cytosol] + Salmochelin-S4 [cytosol] → ADP [cytosol] + H+ [cytosol] + Phosphate [cytosol] + Salmochelin-S4 [periplasm] | several | - | GMKJHAEL_01271 or GMKJHAEL_01790 | -
SALCHSXtpp: Salmochelin SX facilitated transport periplasm | Salmochelin-SX [periplasm] ⇌ Salmochelin-SX [cytosol] | several | - | - | -
TAURabcpp: Taurine transport via ABC system (periplasm) | ATP [cytosol] + H2O [cytosol] + Taurine [periplasm] → ADP [cytosol] + H+ [cytosol] + Phosphate [cytosol] + Taurine [cytosol] | several | 3.6.3.36 | GMKJHAEL_00867 | -
TNTtpp: Trinitrotoluene transport via diffusion  periplasm to cytosol  irreversible | 2 4 6 Trinitrotoluene [periplasm] → 2 4 6 Trinitrotoluene [cytosol] | several | - | - | -
TOLt2pp: Toluene transport in via proton symport | H+ [periplasm] + Toluene [periplasm] → H+ [cytosol] + Toluene [cytosol] | several | - | - | -
TTRCYCt2pp: Tetracycline transport | H+ [periplasm] + Tetracycline [periplasm] → H+ [cytosol] + Tetracycline [cytosol] | several | - | - | -
ZN2t4pp: Zinc transport out via antiport (periplasm) | H+ [periplasm] + Potassium [periplasm] + Zinc [cytosol] → H+ [cytosol] + Potassium [cytosol] + Zinc [periplasm] | several | - | GMKJHAEL_00173 | -
ALAt2pp: L-alanine transport in via proton symport (periplasm) | L-Alanine [periplasm] + H+ [periplasm] → L-Alanine [cytosol] + H+ [cytosol] | several | - | GMKJHAEL_02132 | -
ALAtpp: L-alanine export via facilited diffusion | L-Alanine [cytosol] → L-Alanine [periplasm] | several | - | - | -
ARGabcpp: L-arginine transport via ABC system (periplasm) | L-Arginine [periplasm] + ATP [cytosol] + H2O [cytosol] → ADP [cytosol] + L-Arginine [cytosol] + H+ [cytosol] + Phosphate [cytosol] | several | 3.6.3.21 | GMKJHAEL_00497 | -
ARGt3pp: L-arginine transport out via proton antiport (cytoplasm to periplasm) | L-Arginine [cytosol] + H+ [periplasm] → L-Arginine [periplasm] + H+ [cytosol] | several | - | - | -
CADVtpp: Lysine/Cadaverine antiporter (periplasm) | 1,5-Diaminopentane [cytosol] + H+ [periplasm] + L-Lysine [periplasm] → 1,5-Diaminopentane [periplasm] + H+ [cytosol] + L-Lysine [cytosol] | several | - | - | -
LYSt3pp: L-lysine transport out via proton antiport (cytoplasm to periplasm) | H+ [periplasm] + L-Lysine [cytosol] → H+ [cytosol] + L-Lysine [periplasm] | several | - | - | -
LYSabcpp: L-lysine transport via ABC system (periplasm) | ATP [cytosol] + H2O [cytosol] + L-Lysine [periplasm] → ADP [cytosol] + H+ [cytosol] + L-Lysine [cytosol] + Phosphate [cytosol] | several | 3.6.3.21 | GMKJHAEL_00497 | -
CHLabcpp: Choline transport via ABC system (periplasm) | ATP [cytosol] + Choline [periplasm] + H2O [cytosol] → ADP [cytosol] + Choline [cytosol] + H+ [cytosol] + Phosphate [cytosol] | several | - | GMKJHAEL_01604 | -
CHLt3pp: Choline transport via proton antiport (periplasm) | Choline [cytosol] + H+ [periplasm] → Choline [periplasm] + H+ [cytosol] | several | - | GMKJHAEL_00644 | -
CYSabc2pp: L-cysteine export via ABC system (cytoplasm to periplasm) | ATP [cytosol] + L-Cysteine [cytosol] + H2O [cytosol] → ADP [cytosol] + L-Cysteine [periplasm] + H+ [cytosol] + Phosphate [cytosol] | several | 3.6.3.21 | GMKJHAEL_02094 | -
CYSabcpp: L-cysteine uptake via ABC system (periplasm) | ATP [cytosol] + L-Cysteine [periplasm] + H2O [cytosol] → ADP [cytosol] + L-Cysteine [cytosol] + H+ [cytosol] + Phosphate [cytosol] | several | 3.6.3.21 | GMKJHAEL_01632 or (GMKJHAEL_01631 and GMKJHAEL_01632) | -
DARBt2rpp: D-arabinose transport via proton symport (periplasm) | D Arabinose [periplasm] + H+ [periplasm] → D Arabinose [cytosol] + H+ [cytosol] | several | - | - | -
DARBt3ipp: D-arabinose transport via proton antiport (periplasm) | D Arabinose [cytosol] + H+ [periplasm] → D Arabinose [periplasm] + H+ [cytosol] | several | - | GMKJHAEL_00145 | -
FE2Gabcpp: Iron (II) transport via ABC system (GTP) (periplasm) | Fe2+ [periplasm] + GTP [cytosol] + H2O [cytosol] → Fe2+ [cytosol] + GDP [cytosol] + H+ [cytosol] + Phosphate [cytosol] | several | - | GMKJHAEL_00126 | -
FE2t4pp: Iron(II) transport out via antiport (periplasm) | Fe2+ [cytosol] + H+ [periplasm] + Potassium [periplasm] → Fe2+ [periplasm] + H+ [cytosol] + Potassium [cytosol] | several | - | GMKJHAEL_00173 | -
GLYBabcpp: Glycine betaine transport via ABC system (periplasm) | ATP [cytosol] + Glycine betaine [periplasm] + H2O [cytosol] → ADP [cytosol] + Glycine betaine [cytosol] + H+ [cytosol] + Phosphate [cytosol] | several | - | GMKJHAEL_01604 | -
GLYBt3pp: Glycine betaine transport via proton antiport (periplasm) | Glycine betaine [cytosol] + H+ [periplasm] → Glycine betaine [periplasm] + H+ [cytosol] | several | - | GMKJHAEL_00644 | -
GLYt2pp: Glycine transport in via proton symport (periplasm) | Glycine [periplasm] + H+ [periplasm] → Glycine [cytosol] + H+ [cytosol] | several | - | GMKJHAEL_02132 | -
GLYtpp: Glycine transport via facillitated diffusion | Glycine [cytosol] ⇌ Glycine [periplasm] | several | - | - | -
GTHRDabc2pp: Glutathione export via ABC system (cytoplasm to periplasm) | ATP [cytosol] + Reduced glutathione [cytosol] + H2O [cytosol] → ADP [cytosol] + Reduced glutathione [periplasm] + H+ [cytosol] + Phosphate [cytosol] | several | - | GMKJHAEL_01270 or GMKJHAEL_02094 | -
GTHRDabcpp: Reduced glutathione via ABC system (periplasm) | ATP [cytosol] + Reduced glutathione [periplasm] + H2O [cytosol] → ADP [cytosol] + Reduced glutathione [cytosol] + H+ [cytosol] + Phosphate [cytosol] | several | - | GMKJHAEL_02395 | -
LCTSt3ipp: Lactose transport via proton aniport (periplasm) | H+ [periplasm] + Lactose [cytosol] → H+ [cytosol] + Lactose [periplasm] | several | - | GMKJHAEL_00145 | -
LCTStpp: Lactose transport via proton symport (periplasm) | H+ [periplasm] + Lactose [periplasm] → H+ [cytosol] + Lactose [cytosol] | several | - | - | -
METabcpp: L-methionine transport via ABC system (periplasm) | ATP [cytosol] + H2O [cytosol] + L-Methionine [periplasm] → ADP [cytosol] + H+ [cytosol] + L-Methionine [cytosol] + Phosphate [cytosol] | several | - | GMKJHAEL_01597 | -
METt3pp: L-methionine tranport out via proton antiport (periplasm) | H+ [periplasm] + L-Methionine [cytosol] → H+ [cytosol] + L-Methionine [periplasm] | several | - | - | -
PHEt2rpp: L-phenylalanine reversible transport via proton symport (periplasm) | H+ [periplasm] + L-Phenylalanine [periplasm] → H+ [cytosol] + L-Phenylalanine [cytosol] | several | - | GMKJHAEL_02377 | -
PHEtipp: L-phenylalanine transport out (periplasm) | L-Phenylalanine [cytosol] → L-Phenylalanine [periplasm] | several | - | - | -
SPMDabcpp: Spermidine transport via ABC system (periplasm) | ATP [cytosol] + H2O [cytosol] + Spermidine [periplasm] → ADP [cytosol] + H+ [cytosol] + Phosphate [cytosol] + Spermidine [cytosol] | several | 3.6.3.31 | GMKJHAEL_02529 | -
SPMDt3pp: Spermidine transport out via proton antiport (periplasm) | H+ [periplasm] + Spermidine [cytosol] → H+ [cytosol] + Spermidine [periplasm] | several | - | GMKJHAEL_00423 | -
TRPt2rpp: L-tryptophan reversible transport via proton symport (periplasm) | H+ [periplasm] + L-Tryptophan [periplasm] → H+ [cytosol] + L-Tryptophan [cytosol] | several | - | GMKJHAEL_02377 | -
TRPtipp: L-tryptophan transport out (periplasm) | L-Tryptophan [cytosol] → L-Tryptophan [periplasm] | several | - | - | -
TYRt2rpp: L-tyrosine reversible transport via proton symport (periplasm) | H+ [periplasm] + L-Tyrosine [periplasm] → H+ [cytosol] + L-Tyrosine [cytosol] | several | - | GMKJHAEL_02377 | -
TYRtipp: L-tyrosine transport out (periplasm) | L-Tyrosine [cytosol] → L-Tyrosine [periplasm] | several | - | - | -
VALt2rpp: L-valine reversible transport via proton symport (periplasm) | H+ [periplasm] + L-Valine [periplasm] → H+ [cytosol] + L-Valine [cytosol] | several | - | GMKJHAEL_00777 | -
VALt3pp: L-valine transport out via proton antiport (periplasm) | H+ [periplasm] + L-Valine [cytosol] → H+ [cytosol] + L-Valine [periplasm] | several | - | GMKJHAEL_00777 | -

Genes: GMKJHAEL_00633, GMKJHAEL_02395, GMKJHAEL_02132, GMKJHAEL_01331, GMKJHAEL_00145, GMKJHAEL_00497, GMKJHAEL_02100, GMKJHAEL_02577, GMKJHAEL_00867, GMKJHAEL_00173, GMKJHAEL_01542, GMKJHAEL_00450, GMKJHAEL_00451, GMKJHAEL_01539, GMKJHAEL_00064, GMKJHAEL_00066, GMKJHAEL_00067, GMKJHAEL_01604, GMKJHAEL_00644, GMKJHAEL_02094, GMKJHAEL_01632, GMKJHAEL_01631, GMKJHAEL_01193, GMKJHAEL_00126, GMKJHAEL_01271, GMKJHAEL_01790, GMKJHAEL_01643, GMKJHAEL_00234, GMKJHAEL_01270, GMKJHAEL_02377, GMKJHAEL_01597, GMKJHAEL_02332, GMKJHAEL_00868, GMKJHAEL_00225, GMKJHAEL_01451, GMKJHAEL_02529, GMKJHAEL_01332, GMKJHAEL_01544, GMKJHAEL_00807, GMKJHAEL_00423, GMKJHAEL_00777